AGORA2 Bacillus megaterium NBRC 15308 ATCC 14581: Thiamine metabolism
Organism: Bacillus megaterium NBRC 15308 ATCC 14581
11 reactions and 14 genes.

reaction | equation | compartment | EC | gene rule | PMID
4-amino-5-hydroxymethyl-2-methylpyrimidine synthetase | 5-amino-1-(5-phospho-D-ribosyl)imidazole + H2O => 4-Amino-5-hydroxymethyl-2-methylpyrimidine + glycolaldehyde + 0.5 O2 + phosphate | cytosol | - | BMT_RS26780 | -
hydroxymethylpyrimidine kinase (ATP) | 4-Amino-5-hydroxymethyl-2-methylpyrimidine + ATP => 4-Amino-2-methyl-5-phosphomethylpyrimidine + ADP + H+ | cytosol | 2.7.1.49 | BMT_RS17315 | -
phosphomethylpyrimidine kinase | 4-Amino-2-methyl-5-phosphomethylpyrimidine + ATP => 2-Methyl-4-amino-5-hydroxymethylpyrimidine diphosphate + ADP | cytosol | 2.7.4.7 | BMT_RS17315 | -
thiamine-phosphate diphosphorylase | 2-Methyl-4-amino-5-hydroxymethylpyrimidine diphosphate + 4-Methyl-5-(2-phosphoethyl)-thiazole + H+ => Diphosphate + Thiamin monophosphate | cytosol | 2.5.1.3 | BMT_RS24360 | -
4-amino-2-methyl-5-phosphomethylpyrimidine synthetase | 5-amino-1-(5-phospho-D-ribosyl)imidazole + H2O + NAD+ => 4-Amino-2-methyl-5-phosphomethylpyrimidine + 2 Formate + 3 H+ + NADH | cytosol | - | - | -
Glycine oxidase | Glycine + O2 => Hydrogen peroxide + Iminoglycine | cytosol | 1.4.3.19 | BMT_RS17295 | -
Glycine oxidase | Glycine + H2O + O2 => glyoxylate + Hydrogen peroxide + Ammonium | cytosol | 1.4.3.19, 1.4.3.3 | BMT_RS17295 | -
thiazole phosphate synthesis | ATP + L-cysteine + 1-deoxy-D-xylulose 5-phosphate + L-tyrosine => 4-Hydroxy-benzyl alcohol + 4-Methyl-5-(2-phosphoethyl)-thiazole + L-alanine + AMP + CO2 + H2O + H+ + Diphosphate | cytosol | - | (BMT_RS15715 or BMT_RS01750 or BMT_RS01580 or BMT_RS02500) and BMT_RS17300 and unknown gene and BMT_RS17305 and unknown gene and BMT_RS17310 | -
Thiamin Pyrophosphokinase (Ec 2.7.6.2) | ATP + Thiamin => AMP + H+ + Thiamine diphosphate | cytosol | 2.7.6.2 | BMT_RS27955 | -
thiaminase | H2O + Thiamin => 4-Amino-5-hydroxymethyl-2-methylpyrimidine + 4-Methyl-5-(2-hydroxyethyl)-thiazole + H+ | cytosol | 3.5.99.2 | BMT_RS24275 | -
hydroxyethylthiazole kinase | 4-Methyl-5-(2-hydroxyethyl)-thiazole + ATP => 4-Methyl-5-(2-phosphoethyl)-thiazole + ADP + H+ | cytosol | 2.7.1.50 | BMT_RS24355 | -